One subsystem of Path2Models BMID000000142472, a genome-scale metabolic model of Chlamydia trachomatis E/SotonE8: 1 reaction and 1 gene.
The model assigns no subsystems; reactions are grouped by the KEGG pathway of their KEGG reaction, so a group may be only a fragment of its pathway. Arrows are two-way because the pipeline did not curate directions.

1. delta2-isopentenyl-diphosphate:tRNA isopentenyltransferase, EC 2.5.1.75, 2.5.1.8
   Dimethylallyl diphosphate + polynucleotide ⇌ diphosphate(3-) + tRNA containing 6-isopentenyladenosine  (intracellular)
   Genes: SOTONE8_00825

Subsystem: Zeatin biosynthesis